One subsystem of Path2Models BMID000000140473, a genome-scale metabolic model of Alicycliphilus denitrificans (strain JCM 14587 / BC): 12 reactions and 12 genes.
The model assigns no subsystems; reactions are grouped by the KEGG pathway of their KEGG reaction, so a group may be only a fragment of its pathway. Arrows are two-way because the pipeline did not curate directions.

1. D-fructose-1,6-bisphosphate D-glyceraldehyde-3-phosphate-lyase (glycerone-phosphate-forming), EC 4.1.2.13
   D-fructofuranose 1,6-bisphosphate(4-) <-> D-glyceraldehyde 3-phosphate + glycerone phosphate  (intracellular)
   Genes: Alide_4158 or MetaCyc_GHGY_4223_MONOMER

2. D-glyceraldehyde-3-phosphate aldose-ketose-isomerase, EC 5.3.1.1
   glycerone phosphate <-> D-glyceraldehyde 3-phosphate  (intracellular)
   Genes: Alide_1044 or MetaCyc_GHGY_1054_MONOMER

3. D-Fructose 1-phosphate D-glyceraldehyde-3-phosphate-lyase, EC 4.1.2.13
   D-glyceraldehyde + glycerone phosphate <-> D-fructofuranose 1-phosphate(2-)  (intracellular)
   Genes: Alide_4158 or MetaCyc_GHGY_4223_MONOMER

4. ATP:D-fructose-1-phosphate 6-phosphotransferase, EC 2.7.1.56
   H(+) + D-fructofuranose 1,6-bisphosphate(4-) + ADP <-> ATP + D-fructofuranose 1-phosphate(2-)  (intracellular)
   Genes: MetaCyc_GHGY_3216_MONOMER

5. ATP:D-fructose-6-phosphate 1-phosphotransferase, EC 2.7.1.11
   H(+) + D-fructofuranose 1,6-bisphosphate(4-) + ADP <-> ATP + beta-D-fructofuranose 6-phosphate(2-)  (intracellular)
   Genes: Alide_3167 or Alide_1484 or MetaCyc_GHGY_3216_MONOMER

6. D-Fructose-1,6-bisphosphate 1-phosphohydrolase, EC 3.1.3.11
   H2O + D-fructofuranose 1,6-bisphosphate(4-) <-> beta-D-fructofuranose 6-phosphate(2-) + phosphate  (intracellular)
   Genes: Alide_1484 or Alide_3167 or MetaCyc_GHGY_1500_MONOMER

7. D-mannose-6-phosphate aldose-ketose-isomerase, EC 5.3.1.8
   beta-D-fructofuranose 6-phosphate(2-) <-> D-mannopyranose 6-phosphate(2-)  (intracellular)
   Genes: Alide_0735

8. D-mannose 6-phosphate 1,6-phosphomutase, EC 5.4.2.8
   alpha-D-mannose 1-phosphate(2-) <-> D-mannopyranose 6-phosphate(2-)  (intracellular)
   Genes: Alide_2592

9. diphosphate:D-fructose-6-phosphate 1-phosphotransferase, EC 2.7.1.90
   H(+) + D-fructofuranose 1,6-bisphosphate(4-) + phosphate <-> diphosphate(3-) + beta-D-fructofuranose 6-phosphate(2-)  (intracellular)
   Genes: Alide_1484 or Alide_3167

10. ATP:D-fructose 6-phosphotransferase, EC 2.7.1.1, 2.7.1.4
   H(+) + ADP + beta-D-fructofuranose 6-phosphate(2-) <-> beta-D-fructofuranose + ATP  (intracellular)
   Genes: MetaCyc_GHGY_2632_MONOMER

11. GTP:alpha-D-mannose-1-phosphate guanylyltransferase, EC 2.7.7.13
   H(+) + GTP + alpha-D-mannose 1-phosphate(2-) <-> diphosphate(3-) + GDP-alpha-D-mannose  (intracellular)
   Genes: Alide_0735 or MetaCyc_GHGY_741_MONOMER

12. GDP:D-mannose-1-phosphate guanylyltransferase, EC 2.7.7.22
   H(+) + GDP-alpha-D-mannose + phosphate <-> H(+) + GDP(2-) + alpha-D-mannose 1-phosphate(2-)  (intracellular)
   Genes: Alide_0735

Genes: Alide_4158, MetaCyc_GHGY_4223_MONOMER, Alide_1044, MetaCyc_GHGY_1054_MONOMER, Alide_3167, Alide_1484, MetaCyc_GHGY_3216_MONOMER, MetaCyc_GHGY_1500_MONOMER, Alide_0735, Alide_2592, MetaCyc_GHGY_741_MONOMER, MetaCyc_GHGY_2632_MONOMER

Subsystem: Fructose and mannose metabolism